Organism: Saccharomyces cerevisiae S288C
Source: YMDB

Reactions of these enzymes among the pathway's metabolites:
1. DG(10:0/16:1(9Z)/0:0) + Cytidine triphosphate => PA(10:0/16:1(9Z)) + Hydrogen Ion + CDP; enzyme: CTP-dependent diacylglycerol kinase 1 (DGK1)
2. PA(10:0/16:1(9Z)) + Water => DG(10:0/16:1(9Z)/0:0) + Phosphate; enzyme: Phosphatidic acid phosphohydrolase 1 (PAH1)
3. DG(10:0/16:1(9Z)/0:0) + water => hydron + Palmitic acid + MG(16:1(9Z)/0:0/0:0); enzyme: Lipase 3 (TGL3)
4. MG(16:1(9Z)/0:0/0:0) + water => Palmitic acid + hydron + Glycerol; enzyme: Monoglyceride lipase (YJU3)

Proteins:
Diacylglycerol O-acyltransferase 1 (DGA1, YOR245C, Q08650); Probable 1-acyl-sn-glycerol-3-phosphate acyltransferase (SLC1, YDL052C, P33333); Glycerol-3-phosphate O-acyltransferase 1 (GPT1, YBL011W, P32784); Glycerol-3-phosphate O-acyltransferase 2 (GPT2, YKR067W, P36148); Lysophospholipid acyltransferase (ALE1, YOR175C, Q08548); CTP-dependent diacylglycerol kinase 1 (DGK1, YOR311C, Q12382); Sterol esterase TGL1 (TGL1, YKL140W, P34163); Lipase 2 (TGL2, YDR058C, P54857); Lipase 3 (TGL3, YMR313C, P40308); Lipase 5 (TGL5, YOR081C, Q12043); Lipase 4 (TGL4, YKR089C, P36165); Monoglyceride lipase (YJU3, YKL094W, P28321); Phosphatidic acid phosphohydrolase 1 (PAH1, YMR165C, P32567); Lysophosphatidic acid:oleoyl-CoA acyltransferase 1 (LOA1, YPR139C, Q06508)

Metabolites:
Coenzyme A; CDP; Palmitic acid; Glycerol 3-phosphate; Cytidine triphosphate; Glycerol; cerotic acid; hydron; water; phosphate; PA(16:0/16:1(9Z)); DG(10:0/16:1(9Z)/0:0); LPA(10:0/0:0); PA(10:0/16:1(9Z)); TG(10:0/16:1(9Z)/16:1(9Z)); MG(16:1(9Z)/0:0/0:0)

Pathway: Triacylglycerol metabolism TG(10:0/16:1(9Z)/16:1(9Z)) (PW007627)